Chloroalkane and chloroalkene degradation in Bacillus anthracis str. Sterne
Subsystem of Path2Models BMID000000140250, a genome-scale metabolic model of Bacillus anthracis str. Sterne. It holds 7 reactions and 13 genes.
The model assigns no subsystems; reactions are grouped by the KEGG pathway of their KEGG reaction, so a group may be only a fragment of its pathway. Arrows are two-way because the pipeline did not curate directions.

1. Chloroacetic acid halidohydrolase (MNXR9912_i), EC 3.8.1.10, 3.8.1.2, 3.8.1.3, 3.8.1.9
   H(+) + glycolate + Cl(-) <-> chloroacetate + H2O  (intracellular)
   Genes: BAS3145 or BAS5260

2. Chloroacetaldehyde:NAD+ oxidoreductase (MNXR16009_i), EC 1.2.1.-, 1.2.1.3
   2 H(+) + NADH(2-) + chloroacetate <-> chloroacetaldehyde + H2O + NAD(+)  (intracellular)
   Genes: BAS1198 or BAS2640 or BAS3348

3. R05351 (MNXR16035_i), EC 1.1.1.-
   H(+) + NADH(2-) + acetyl-CoA(4-) <-> CoA + oxirane + NAD(+)  (intracellular)
   Genes: BAS0641 or BAS3566

4. trans-3-Chloro-2-propene-1-ol:NAD+ oxidoreductase (MNXR15972_i), EC 1.1.1.1
   H(+) + NADH(2-) + trans-3-Chloroallyl aldehyde <-> 3-chloroprop-2-en-1-ol + NAD(+)  (intracellular)
   Genes: BAS2066 or BAS2111 or BAS2412 or BAS2912 or BAS3306 or BAS4267

5. cis-3-chloro-2-propene-1-ol:NAD+ oxidoreductase (MNXR15973_i), EC 1.1.1.1
   H(+) + NADH(2-) + cis-3-Chloroallyl aldehyde <-> cis-3-chloroprop-2-en-1-ol + NAD(+)  (intracellular)
   Genes: BAS2066 or BAS2111 or BAS2412 or BAS2912 or BAS3306 or BAS4267

6. R05237 (MNXR15975_i), EC 1.2.1.3
   H2O + trans-3-Chloroallyl aldehyde <-> 2 H(+) + 3-chloroacrylate  (intracellular)
   Genes: BAS1198 or BAS2640 or BAS3348

7. R05238 (MNXR59811_i), EC 1.2.1.3
   H2O + cis-3-Chloroallyl aldehyde <-> 2 H(+) + cis-3-Chloroacrylic acid  (intracellular)
   Genes: BAS1198 or BAS2640 or BAS3348